NAD metabolism in Neisseria subflava NJ9703
Subsystem of AGORA 1.03 Neisseria subflava NJ9703, a genome-scale metabolic model of Neisseria subflava NJ9703. It holds 17 reactions and 15 genes.

reaction | equation | compartment | EC | gene rule | PMID
ASPO1: L-aspartate oxidase | L-aspartate(1-) + H2O + O2 => Hydrogen peroxide + Ammonium + Oxaloacetate | cytosol | 1.4.3.16, 1.4.3.2 | g.2187.peg.1981 or g.2187.peg.1857 or g.2187.peg.134 | -
ASPO5: L-aspartate oxidase | L-aspartate(1-) + Fumarate => H+ + Iminoaspartate + Succinate | cytosol | 1.5.99 | - | -
QULNS: quinolinate synthase | Dihydroxyacetone phosphate + Iminoaspartate => 2 H2O + phosphate + quinolinate(2-) | cytosol | 2.5.1.72 | 546268.4.peg.1699 | -
NNDPR: Nicotinate-Nucleotide Diphosphorylase (Carboxylating) | 2 H+ + 5-Phospho-alpha-D-ribose 1-diphosphate + quinolinate(2-) => CO2 + Nicotinate D-ribonucleotide + Diphosphate | cytosol | 2.4.2.19 | 546268.4.peg.1696 | -
NNATr: Nicotinate-Nucleotide Adenylyltransferase | ATP + H+ + Nicotinate D-ribonucleotide => Deamino-NAD+ + Diphosphate | cytosol | 2.7.7.1, 2.7.7.18 | 546268.4.peg.1433 | -
NADS1: NAD synthase (nh3) | ATP + Deamino-NAD+ + Ammonium => AMP + H+ + NAD+ + Diphosphate | cytosol | 6.3.1.5, 6.3.5.1 | 546268.4.peg.1067 | -
NADS2: NAD Synthase (Glutamine-Hydrolysing) | ATP + Deamino-NAD+ + L-glutamine + H2O => AMP + L-glutamate(1-) + H+ + NAD+ + Diphosphate | cytosol | 6.3.5.1 | - | -
NNDMBRT: Nicotinate-nucleotide dimethylbenzimidazole phosphoribosyltransferase | 5,6-Dimethylbenzimidazole + Nicotinate D-ribonucleotide => N1-(5-Phospho-alpha-D-ribosyl)-5,6-dimethylbenzimidazole + H+ + Nicotinate | cytosol | 2.4.2.21 | unknown gene | -
NAPRT: NAPRTase | H+ + Nicotinate + 5-Phospho-alpha-D-ribose 1-diphosphate => Nicotinate D-ribonucleotide + Diphosphate | cytosol | 2.4.2.11 | g.2187.peg.497 | -
ASPO6: L-aspartate oxidase | L-aspartate(1-) + O2 => Hydrogen peroxide + H+ + Iminoaspartate | cytosol | 1.4.3.16 | g.2187.peg.1857 or g.2187.peg.134 or g.2187.peg.1981 | -
ASPO7: L-aspartate oxidase | L-aspartate(1-) + FMN => Reduced FMN + H+ + Iminoaspartate | cytosol | - | 546268.4.peg.1700 or 546268.4.peg.1941 or 546268.4.peg.1942 | -
NADK: NAD Kinase | ATP + NAD+ => ADP + H+ + NADP+ | cytosol | 2.7.1.23 | g.2187.peg.437 | -
NADK2: NAD kinase (dTTP) | dTTP + NAD+ => dTDP + H+ + NADP+ | cytosol | 2.7.1.23 | g.2187.peg.437 | -
NADN: NAD Nucleosidase | H2O + NAD+ => ADPribose + H+ + Nicotinamide | cytosol | 3.2.2.5, 3.2.2.6, 3.5.1.- | - | -
NNAM: nicotinamidase | H2O + Nicotinamide => Nicotinate + Ammonium | cytosol | 3.5.1.19 | g.2187.peg.1087 | -
NMNAT: nicotinamide-nucleotide adenylyltransferase | ATP + H+ + NMN => NAD+ + Diphosphate | cytosol | 2.7.7.1, 2.7.7.18 | g.2187.peg.860 | -
NMNPH: NMN phosphatase | ADP + H+ + NMN => ATP + N-Ribosylnicotinamide | cytosol | - | g.2187.peg.782 | -